Pathway: Integrated stress response (ISR) signaling pathway - Sphingobium sp. EP60837
KEGG pathway sphb04156
Organism: Sphingobium sp. EP60837 (Prokaryotes > Bacteria > Alphaproteobacteria > Sphingobium)
Genes are placed on KEGG's reference pathway by orthology. The organism may not use every step.
Class: Cellular Processes > Cell growth and death

Genes
* EP837_03153: Chaperone protein HtpG [K04079]
* EP837_00247: tRNA-Met [K14230]
* EP837_00483: tRNA-Met [K14230]
* EP837_01396: tRNA-Met [K14230]
* EP837_03137: tRNA-Met [K14230]
* EP837_01056: Chaperone protein DnaK [K04043]
* EP837_00600: 60 kDa chaperonin [K04077; EC 5.6.1.7]
